A KEGG organism pathway
Organism: Ralstonia pickettii 12J (Prokaryotes > Bacteria > Betaproteobacteria > Ralstonia)
Projected from a reference pathway through KEGG orthologs, so not all of it need apply to this organism.

Genes
Rpic_0958: single-stranded-DNA-specific exonuclease RecJ [K07462; EC 3.1.-.-]
Rpic_0277: single-strand binding protein [K03111]
Rpic_1550: single-strand binding protein [K03111]
Rpic_5019: single-strand binding protein [K03111]
Rpic_0930: DNA repair protein RecO [K03584]
Rpic_1038: recombination protein RecR [K06187]
Rpic_0471: recA protein [K03553]
Rpic_2435: DNA polymerase I [K02335; EC 2.7.7.7]
Rpic_0377: Holliday junction DNA helicase RuvA [K03550]
Rpic_0376: Holliday junction DNA helicase RuvB [K03551; EC 5.6.2.4]
Rpic_0379: crossover junction endodeoxyribonuclease RuvC [K01159; EC 3.1.21.10]
Rpic_2955: ATP-dependent DNA helicase RecG [K03655; EC 5.6.2.4]
Rpic_2403: DNA polymerase III, alpha subunit [K02337; EC 2.7.7.7]
Rpic_0002: DNA polymerase III, beta subunit [K02338; EC 2.7.7.7]
Rpic_1035: DNA polymerase III, subunits gamma and tau [K02343; EC 2.7.7.7]
Rpic_2981: DNA polymerase III, delta subunit [K02340; EC 2.7.7.7]
Rpic_1424: DNA polymerase III, delta prime subunit [K02341; EC 2.7.7.7]
Rpic_0467: Exonuclease RNase T and DNA polymerase III [K02342; EC 2.7.7.7]
Rpic_2073: DNA polymerase III, epsilon subunit [K02342; EC 2.7.7.7]
Rpic_2678: DNA polymerase III chi subunit HolC [K02339; EC 2.7.7.7]
Rpic_3497: primosomal protein N' [K04066; EC 5.6.2.4]
Rpic_1183: conserved hypothetical protein [K02686]

The pathway described above: Homologous recombination - Ralstonia pickettii 12J
KEGG pathway rpi03440
Class: Genetic Information Processing > Replication and repair
